AGORA2 Burkholderiales bacterium YL45: Terpenoid backbone biosynthesis
Organism: Burkholderiales bacterium YL45
14 reactions and 8 genes.

reaction | equation | compartment | EC | gene rule | PMID
1-deoxy-D-xylulose 5-phosphate synthase | Glyceraldehyde 3-phosphate + proton + Pyruvate -> Carbon dioxide + 1-deoxy-D-xylulose 5-phosphate | cytosol | 4.1.3.37 | A4V04_RS05340 | -
1-deoxy-D-xylulose reductoisomerase, reversible | 1-deoxy-D-xylulose 5-phosphate + proton + Nicotinamide adenine dinucleotide phosphate - reduced <-> 2-C-methyl-D-erythritol 4-phosphate + Nicotinamide adenine dinucleotide phosphate | cytosol | 1.1.1.267 | A4V04_RS05875 | -
2-C-methyl-D-erythritol 4-phosphate cytidylyltransferase | 2-C-methyl-D-erythritol 4-phosphate + CTP + proton -> 4-(cytidine 5-diphospho)-2-C-methyl-D-erythritol + Diphosphate | cytosol | 2.7.7.60 | A4V04_RS05390 | -
4-(cytidine 5-diphospho)-2-C-methyl-D-erythritol kinase | 4-(cytidine 5-diphospho)-2-C-methyl-D-erythritol + ATP -> 2-phospho-4-(cytidine 5-diphospho)-2-C-methyl-D-erythritol + ADP + proton | cytosol | 2.7.1.148 | A4V04_RS10225 | -
2-C-methyl-D-erythritol 2,4-cyclodiphosphate synthase | 2-phospho-4-(cytidine 5-diphospho)-2-C-methyl-D-erythritol -> 2-C-methyl-D-erythritol 2,4-cyclodiphosphate + CMP | cytosol | 4.6.1.12 | A4V04_RS05395 | -
2C-methyl-D-erythritol 2,4 cyclodiphosphate dehydratase | 2-C-methyl-D-erythritol 2,4-cyclodiphosphate + Nicotinamide adenine dinucleotide - reduced -> 1-hydroxy-2-methyl-2-(E)-butenyl 4-diphosphate + Water + Nicotinamide adenine dinucleotide | cytosol | 1.17.7.1 | A4V04_RS00265 | -
1-hydroxy-2-methyl-2-(E)-butenyl 4-diphosphate reductase (dmpp) | 1-hydroxy-2-methyl-2-(E)-butenyl 4-diphosphate + proton + Nicotinamide adenine dinucleotide - reduced -> Dimethylallyl diphosphate + Water + Nicotinamide adenine dinucleotide | cytosol | 1.17.1.2 | A4V04_RS00855 | -
4-hydroxy-3-methylbut-2-enyl diphosphate reductase (NADP), reversible | 1-hydroxy-2-methyl-2-(E)-butenyl 4-diphosphate + proton + Nicotinamide adenine dinucleotide phosphate - reduced <-> Dimethylallyl diphosphate + Water + Nicotinamide adenine dinucleotide phosphate | cytosol | 1.17.1.2 | A4V04_RS00855 | -
1-hydroxy-2-methyl-2-(E)-butenyl 4-diphosphate reductase (ipdp) | 1-hydroxy-2-methyl-2-(E)-butenyl 4-diphosphate + proton + Nicotinamide adenine dinucleotide - reduced -> Water + Isopentenyl diphosphate + Nicotinamide adenine dinucleotide | cytosol | 1.17.1.2 | A4V04_RS00855 | -
geranylgeranyltranstransferase | 2-trans,6-trans,10-trans-geranylgeranyl diphosphate(3-) + Isopentenyl diphosphate -> all-trans-Pentaprenyl diphosphate + Diphosphate | cytosol | 2.5.1.81 | A4V04_RS11700 | -
trans-pentaprenyltranstransferase | Isopentenyl diphosphate + all-trans-Pentaprenyl diphosphate -> all-trans-Hexaprenyl diphosphate + Diphosphate | cytosol | 2.5.1.90 | A4V04_RS11700 | -
trans-hexaprenyltranstransferase | all-trans-Hexaprenyl diphosphate + Isopentenyl diphosphate -> all-trans-Heptaprenyl diphosphate + Diphosphate | cytosol | 2.5.1.30 | A4V04_RS11700 | -
all-trans-Heptaprenyltransferase | all-trans-Heptaprenyl diphosphate + Isopentenyl diphosphate -> all-trans-Octaprenyl diphosphate + Diphosphate | cytosol | 2.5.1.90 | A4V04_RS11700 | -
isopentenyl-diphosphateNAD(P)+ oxidoreductase | 1-hydroxy-2-methyl-2-(E)-butenyl 4-diphosphate + proton + Nicotinamide adenine dinucleotide phosphate - reduced -> Water + Isopentenyl diphosphate + Nicotinamide adenine dinucleotide phosphate | cytosol | 1.17.1.2 | A4V04_RS00855 | -